Microbial metabolism in diverse environments - Sinomonas atrocyanea (part 2 of 2)
KEGG pathway satk01120
Organism: Sinomonas atrocyanea (Prokaryotes > Bacteria > Actinomycetota > Sinomonas)
Derived from the reference map by orthology, which does not show that the pathway is active here.

Further reactions:
- Hydroxymethylbilane <=> Uroporphyrinogen III. Hydroxymethylbilane <=> Uroporphyrinogen III + H2O (R03165, EC 4.2.1.75). Catalysed by uroporphyrinogen-III synthase: SA2016_1513, SA2016_2686.
- Uroporphyrinogen III <=> Precorrin 2. 2 S-Adenosyl-L-methionine + Uroporphyrinogen III <=> 2 S-Adenosyl-L-homocysteine + Precorrin 2 (R03194, EC 2.1.1.107). Catalysed by uroporphyrin-III C-methyltransferase / precorrin-2 dehydrogenase / sirohydrochlorin ferrochelatase: SA2016_3145; uroporphyrin-III C-methyltransferase: SA2016_1514.
- Precorrin 2 <=> Sirohydrochlorin. Precorrin 2 + NAD+ <=> Sirohydrochlorin + NADH + H+ (R03947, EC 1.3.1.76). Catalysed by uroporphyrin-III C-methyltransferase / precorrin-2 dehydrogenase / sirohydrochlorin ferrochelatase: SA2016_3145.
- Isocitrate <=> Glyoxylate. Isocitrate <=> Succinate + Glyoxylate (R00479, EC 4.1.3.1). Catalysed by isocitrate/methylisocitrate lyase: SA2016_0553.
- 3-Phospho-D-glycerate <=> 3-Phosphonooxypyruvate. 3-Phospho-D-glycerate + NAD+ <=> 3-Phosphonooxypyruvate + NADH + H+ (R01513, EC 1.1.1.95). Catalysed by D-3-phosphoglycerate dehydrogenase / 2-oxoglutarate reductase: SA2016_2437.
- D-Fructose 6-phosphate <=> D-Erythrose 4-phosphate. D-Fructose 6-phosphate + Orthophosphate <=> Acetyl phosphate + D-Erythrose 4-phosphate + H2O (R00761, EC 4.1.2.22). Catalysed by xylulose-5-phosphate/fructose-6-phosphate phosphoketolase: SA2016_2751, SA2016_2752.
- D-Fructose 6-phosphate <=> D-Fructose 1,6-bisphosphate. Diphosphate + D-Fructose 6-phosphate <=> Orthophosphate + D-Fructose 1,6-bisphosphate (R00764, EC 2.7.1.90). Catalysed by ATP-dependent phosphofructokinase / diphosphate-dependent phosphofructokinase: SA2016_3056, SA2016_3848.
- D-Ribose 5-phosphate <=> 5-Phospho-alpha-D-ribose 1-diphosphate. ATP + D-Ribose 5-phosphate <=> AMP + 5-Phospho-alpha-D-ribose 1-diphosphate (R01049, EC 2.7.6.1). Catalysed by ribose-phosphate pyrophosphokinase: SA2016_1468.
- L-Serine <=> O-Acetyl-L-serine. L-Serine + Acetyl-CoA <=> O-Acetyl-L-serine + CoA (R00586, EC 2.3.1.30). Catalysed by serine O-acetyltransferase: SA2016_2367.
- Hydrogen sulfide + O-Acetyl-L-serine <=> Acetate + L-Cysteine. O-Acetyl-L-serine + Hydrogen sulfide <=> L-Cysteine + Acetate (R00897, EC 2.5.1.47). Catalysed by cysteine synthase: SA2016_2366.
- L-Serine <=> 5,10-Methylenetetrahydromethanopterin. L-Serine + 5,6,7,8-Tetrahydromethanopterin <=> 5,10-Methylenetetrahydromethanopterin + Glycine + H2O (R09099, EC 2.1.2.1). Catalysed by glycine hydroxymethyltransferase: SA2016_1065, SA2016_1130, SA2016_1366.
- 2-Phospho-D-glycerate <=> 3-Phospho-D-glycerate (R01518, EC 5.4.2.11). Catalysed by 2,3-bisphosphoglycerate-dependent phosphoglycerate mutase: SA2016_0773.
- alpha-D-Glucose 6-phosphate <=> beta-D-Fructose 6-phosphate (R02740, EC 5.3.1.9). Catalysed by glucose-6-phosphate isomerase: SA2016_1968.
- Toluate <=> cis-1,2-Dihydroxy-4-methylcyclohexa-3,5-diene-1-carboxylate. Toluate + Oxygen + NADPH + H+ <=> cis-1,2-Dihydroxy-4-methylcyclohexa-3,5-diene-1-carboxylate + NADP+ (R05291, EC 1.14.12.-). Catalysed by benzoate/toluate 1,2-dioxygenase subunit alpha: SA2016_0096; benzoate/toluate 1,2-dioxygenase subunit beta: SA2016_0097; benzoate/toluate 1,2-dioxygenase reductase component: SA2016_0098.
- cis-1,2-Dihydroxy-4-methylcyclohexa-3,5-diene-1-carboxylate <=> 4-Methylcatechol. cis-1,2-Dihydroxy-4-methylcyclohexa-3,5-diene-1-carboxylate + NADP+ <=> 4-Methylcatechol + CO2 + NADPH + H+ (R05293, EC 1.3.1.67). Catalysed by dihydroxycyclohexadiene carboxylate dehydrogenase: SA2016_0099.
- Maleylpyruvate <=> 3-Fumarylpyruvate (R03868, EC 5.2.1.4). Catalysed by maleylpyruvate isomerase: SA2016_1738.
- Phenol <=> Catechol. Phenol + Oxygen + NADPH + H+ <=> Catechol + NADP+ + H2O (R00815, EC 1.14.13.7). Catalysed by phenol 2-monooxygenase (NADPH): SA2016_3430, SA2016_3900.
- 3,4-Dihydroxybenzoate <=> 3-Carboxy-cis,cis-muconate. 3,4-Dihydroxybenzoate + Oxygen <=> 3-Carboxy-cis,cis-muconate (R01631, EC 1.13.11.3). Catalysed by protocatechuate 3,4-dioxygenase, alpha subunit: SA2016_3882; protocatechuate 3,4-dioxygenase, beta subunit: SA2016_3883.
- Formate <=> CO2. Formate + NAD+ <=> H+ + CO2 + NADH (R00519, EC 1.17.1.9). Catalysed by formate dehydrogenase major subunit: SA2016_1520, SA2016_1521, SA2016_1988; formate dehydrogenase iron-sulfur subunit: SA2016_1522, SA2016_1989.
- 4-Hydroxybenzoate <=> 3,4-Dihydroxybenzoate. 4-Hydroxybenzoate + Oxygen + NADPH + H+ <=> 3,4-Dihydroxybenzoate + NADP+ + H2O (R01298, EC 1.14.13.2). Catalysed by p-hydroxybenzoate 3-monooxygenase: SA2016_3745.
- Benzoate <=> (1R,6S)-1,6-Dihydroxycyclohexa-2,4-diene-1-carboxylate. Benzoate + NADPH + H+ + Oxygen <=> (1R,6S)-1,6-Dihydroxycyclohexa-2,4-diene-1-carboxylate + NADP+ (R05622, EC 1.14.12.10). Catalysed by benzoate/toluate 1,2-dioxygenase subunit alpha: SA2016_0096; benzoate/toluate 1,2-dioxygenase subunit beta: SA2016_0097; benzoate/toluate 1,2-dioxygenase reductase component: SA2016_0098.
- 2,3-Dihydroxytoluene <=> 2-Hydroxy-6-keto-2,4-heptadienoate. 2,3-Dihydroxytoluene + Oxygen <=> 2-Hydroxy-6-keto-2,4-heptadienoate (R04089, EC 1.13.11.2). Catalysed by catechol 2,3-dioxygenase: SA2016_2393.
- Formaldehyde <=> Formate. Formaldehyde + NAD+ + H2O <=> Formate + NADH + H+ (R00604, EC 1.2.1.46). Catalysed by glutathione-independent formaldehyde dehydrogenase: SA2016_1336, SA2016_2952.
- S-(Hydroxymethyl)glutathione <=> S-Formylglutathione. S-(Hydroxymethyl)glutathione + NAD+ <=> S-Formylglutathione + NADH + H+ (R06983, EC 1.1.1.284). Catalysed by S-(hydroxymethyl)glutathione dehydrogenase / alcohol dehydrogenase: SA2016_2255.
- 3-Cresol <=> 2,3-Dihydroxytoluene. 3-Cresol + Oxygen + NADPH + H+ <=> 2,3-Dihydroxytoluene + NADP+ + H2O (R03566, EC 1.14.13.7). Catalysed by phenol 2-monooxygenase (NADPH): SA2016_3430, SA2016_3900.
- 3-Hydroxybenzaldehyde <=> 3-Hydroxybenzoate. 3-Hydroxybenzaldehyde + NAD+ + H2O <=> 3-Hydroxybenzoate + NADH + H+ (R07667, EC 1.2.1.28). Catalysed by benzaldehyde dehydrogenase (NAD): SA2016_3874.
- 4-Hydroxybenzaldehyde <=> 4-Hydroxybenzoate. 4-Hydroxybenzaldehyde + NAD+ + H2O <=> 4-Hydroxybenzoate + NADH + H+ (R01293, EC 1.2.1.28). Catalysed by benzaldehyde dehydrogenase (NAD): SA2016_3874.
- D-Gluconic acid <=> 6-Phospho-D-gluconate. ATP + D-Gluconic acid <=> ADP + 6-Phospho-D-gluconate (R01737, EC 2.7.1.12). Catalysed by gluconokinase: SA2016_0163, SA2016_0423, SA2016_2117.
- 2-Dehydro-3-deoxy-D-gluconate <=> (4S)-4,6-Dihydroxy-2,5-dioxohexanoate. 2-Dehydro-3-deoxy-D-gluconate + NAD+ <=> (4S)-4,6-Dihydroxy-2,5-dioxohexanoate + NADH + H+ (R01542, EC 1.1.1.127). Catalysed by 2-dehydro-3-deoxy-D-gluconate 5-dehydrogenase: SA2016_3687.
- L-Aspartate 4-semialdehyde <=> (2S,4S)-4-Hydroxy-2,3,4,5-tetrahydrodipicolinate. L-Aspartate 4-semialdehyde + Pyruvate <=> (2S,4S)-4-Hydroxy-2,3,4,5-tetrahydrodipicolinate + H2O (R10147, EC 4.3.3.7). Catalysed by 4-hydroxy-tetrahydrodipicolinate synthase: SA2016_1221, SA2016_1306, SA2016_1679.
- 2-Oxohept-3-enedioate <=> 2,4-Dihydroxyhept-2-enedioate. 2-Oxohept-3-enedioate + H2O <=> 2,4-Dihydroxyhept-2-enedioate (R04132, EC 4.2.1.-). Catalysed by 2-oxo-hept-3-ene-1,7-dioate hydratase: SA2016_2480.
- 3-Oxopimeloyl-CoA <=> Glutaryl-CoA. 3-Oxopimeloyl-CoA + CoA <=> Glutaryl-CoA + Acetyl-CoA (R05586, EC 2.3.1.16). Catalysed by acetyl-CoA acyltransferase: SA2016_1890.
- Urate <=> 5-Hydroxyisourate. Urate + Oxygen + H2O <=> 5-Hydroxyisourate + Hydrogen peroxide (R02106, EC 1.7.3.3). Catalysed by urate oxidase: SA2016_3345.
- 5-Hydroxyisourate <=> 5-Hydroxy-2-oxo-4-ureido-2,5-dihydro-1H-imidazole-5-carboxylate. 5-Hydroxyisourate + H2O <=> 5-Hydroxy-2-oxo-4-ureido-2,5-dihydro-1H-imidazole-5-carboxylate (R06601, EC 3.5.2.17). Catalysed by 5-hydroxyisourate hydrolase: SA2016_3344.
- 5-Hydroxy-2-oxo-4-ureido-2,5-dihydro-1H-imidazole-5-carboxylate <=> (S)-Allantoin. 5-Hydroxy-2-oxo-4-ureido-2,5-dihydro-1H-imidazole-5-carboxylate <=> (S)-Allantoin + CO2 (R06604, EC 4.1.1.97). Catalysed by 2-oxo-4-hydroxy-4-carboxy-5-ureidoimidazoline decarboxylase: SA2016_3343.
- (S)-Allantoin <=> Allantoate. (S)-Allantoin + H2O <=> Allantoate (R02425, EC 3.5.2.5). Catalysed by allantoinase: SA2016_3341.
- Urea <=> HCO3- + Ammonia. Urea + 2 H2O <=> HCO3- + 2 Ammonia (R13420, EC 3.5.1.5). Catalysed by urease subunit alpha: SA2016_0125; urease subunit beta: SA2016_0124; urease subunit gamma: SA2016_0123.
- Ammonia <=> L-Glutamine. ATP + L-Glutamate + Ammonia <=> ADP + Orthophosphate + L-Glutamine (R00253, EC 6.3.1.2). Catalysed by glutamine synthetase: SA2016_1832, SA2016_1835.
- (S)-Ureidoglycine <=> (S)-Ureidoglycolate. (S)-Ureidoglycine + H2O <=> (S)-Ureidoglycolate + Ammonia (R05554, EC 3.5.3.26). Catalysed by (S)-ureidoglycine aminohydrolase: SA2016_3335.
- (S)-Allantoin <=> (R)(-)-Allantoin (R03925, EC 5.1.99.3). Catalysed by allantoin racemase: SA2016_0170, SA2016_1425, SA2016_3967.
- 1,3,7-Trimethyluric acid <=> 3,6,8-Trimethylallantoin. 1,3,7-Trimethyluric acid + Oxygen + 2 H2O <=> 3,6,8-Trimethylallantoin + CO2 + Hydrogen peroxide (R07981, EC 1.7.3.3). Catalysed by urate oxidase: SA2016_3345.
- Acrylic acid <=> Acrylamide. Acrylic acid + Ammonia <=> Acrylamide + H2O (R05551, EC 3.5.1.4). Catalysed by amidase: SA2016_0257, SA2016_3822.
- O-Succinyl-L-homoserine + Hydrogen sulfide <=> L-Homocysteine + Succinate (R01288, EC 2.5.1.48, 2.5.1.-). Catalysed by cystathionine gamma-synthase: SA2016_0770, SA2016_3102; O-succinylhomoserine sulfhydrylase: SA2016_3404.
- 3-Oxoadipate <=> 3-Oxoadipyl-CoA. Succinyl-CoA + 3-Oxoadipate <=> Succinate + 3-Oxoadipyl-CoA (R02990, EC 2.8.3.6). Catalysed by 3-oxoadipate CoA-transferase, alpha subunit: SA2016_3877; 3-oxoadipate CoA-transferase, beta subunit: SA2016_3876.
- Thiosulfate <=> Sulfite. Thiosulfate + Cyanide ion <=> Sulfite + Thiocyanate (R01931, EC 2.8.1.1). Catalysed by thiosulfate/3-mercaptopyruvate sulfurtransferase: SA2016_1902, SA2016_2558.
- Parapyruvate <=> Pyruvate. Parapyruvate <=> 2 Pyruvate (R00008, EC 4.1.3.17). Catalysed by 4-hydroxy-4-methyl-2-oxoglutarate aldolase: SA2016_0446, SA2016_2109.
- D-Glucose 1-phosphate <=> UDP-glucose. UTP + D-Glucose 1-phosphate <=> Diphosphate + UDP-glucose (R00289, EC 2.7.7.9). Catalysed by UTP--glucose-1-phosphate uridylyltransferase: SA2016_2784.
- UDP-glucose <=> UDP-glucuronate. UDP-glucose + H2O + 2 NAD+ <=> UDP-glucuronate + 2 NADH + 2 H+ (R00286, EC 1.1.1.22). Catalysed by UDPglucose 6-dehydrogenase: SA2016_1341, SA2016_2887.
- 4-Carboxy-4-hydroxy-2-oxoadipate <=> Pyruvate + Oxaloacetate. 4-Carboxy-4-hydroxy-2-oxoadipate <=> Oxaloacetate + Pyruvate (R00350, EC 4.1.3.17). Catalysed by 4-hydroxy-4-methyl-2-oxoglutarate aldolase: SA2016_0446, SA2016_2109.
- O-Phospho-L-serine <=> L-Serine. O-Phospho-L-serine + H2O <=> L-Serine + Orthophosphate (R00582, EC 3.1.3.3). Catalysed by phosphoserine phosphatase: SA2016_1998.
- Ethanol <=> Acetaldehyde. Ethanol + NADP+ <=> Acetaldehyde + NADPH + H+ (R00746, EC 1.1.1.2). Catalysed by alcohol dehydrogenase (NADP+): SA2016_2557, SA2016_3698.
- Ethanol <=> Acetaldehyde. Ethanol + NAD+ <=> Acetaldehyde + NADH + H+ (R00754, EC 1.1.1.1). Catalysed by S-(hydroxymethyl)glutathione dehydrogenase / alcohol dehydrogenase: SA2016_2255; alcohol dehydrogenase, propanol-preferring: SA2016_0508, SA2016_3955.
- D-Fructose 1-phosphate <=> Glycerone phosphate. D-Fructose 1-phosphate <=> Glycerone phosphate + D-Glyceraldehyde (R02568, EC 4.1.2.13). Catalysed by fructose-bisphosphate aldolase, class II: SA2016_0143, SA2016_0455.
- alpha-D-Glucose <=> beta-D-Glucose (R01602, EC 5.1.3.3). Catalysed by aldose 1-epimerase: SA2016_0107, SA2016_0470, SA2016_1411.
- beta-D-Glucose <=> D-Glucono-1,5-lactone. beta-D-Glucose + NAD+ <=> D-Glucono-1,5-lactone + NADH + H+ (R01520, EC 1.1.1.47). Catalysed by glucose 1-dehydrogenase: SA2016_2233.
- beta-D-Glucose <=> D-Glucono-1,5-lactone. beta-D-Glucose + NADP+ <=> D-Glucono-1,5-lactone + NADPH + H+ (R01521, EC 1.1.1.47). Catalysed by glucose 1-dehydrogenase: SA2016_2233.
- beta-D-Glucose <=> beta-D-Glucose 6-phosphate. ATP + beta-D-Glucose <=> ADP + beta-D-Glucose 6-phosphate (R01600, EC 2.7.1.2). Catalysed by glucokinase: SA2016_1791.
- beta-D-Glucose <=> beta-D-Glucose 6-phosphate. Polyphosphate + beta-D-Glucose <=> Polyphosphate + beta-D-Glucose 6-phosphate (R02187, EC 2.7.1.63). Catalysed by polyphosphate glucokinase: SA2016_1828.
- alpha-D-Glucose <=> alpha-D-Glucose 6-phosphate. ATP + alpha-D-Glucose <=> ADP + alpha-D-Glucose 6-phosphate (R01786, EC 2.7.1.2). Catalysed by glucokinase: SA2016_1791.
- alpha-D-Glucose <=> alpha-D-Glucose 6-phosphate. Polyphosphate + alpha-D-Glucose <=> Polyphosphate + alpha-D-Glucose 6-phosphate (R02189, EC 2.7.1.63). Catalysed by polyphosphate glucokinase: SA2016_1828.
- D-Glucose 1-phosphate <=> alpha-D-Glucose 6-phosphate (R00959, EC 5.4.2.2). Catalysed by phosphoglucomutase: SA2016_0253.
- myo-Inositol <=> 2,4,6/3,5-Pentahydroxycyclohexanone. myo-Inositol + NAD+ <=> 2,4,6/3,5-Pentahydroxycyclohexanone + NADH + H+ (R01183, EC 1.1.1.18). Catalysed by myo-inositol 2-dehydrogenase / D-chiro-inositol 1-dehydrogenase: SA2016_1145, SA2016_1158.
- 2,4,6/3,5-Pentahydroxycyclohexanone <=> 3D-3,5/4-Trihydroxycyclohexane-1,2-dione. 2,4,6/3,5-Pentahydroxycyclohexanone <=> 3D-3,5/4-Trihydroxycyclohexane-1,2-dione + H2O (R02782, EC 4.2.1.44). Catalysed by inosose dehydratase: SA2016_0178, SA2016_1144, SA2016_1509.
- 3D-3,5/4-Trihydroxycyclohexane-1,2-dione <=> 5-Deoxy-D-glucuronate. 3D-3,5/4-Trihydroxycyclohexane-1,2-dione + H2O <=> 5-Deoxy-D-glucuronate (R08603, EC 3.7.1.22). Catalysed by 3D-(3,5/4)-trihydroxycyclohexane-1,2-dione acylhydrolase (decyclizing): SA2016_1142.
- 5-Deoxy-D-glucuronate <=> 2-Deoxy-5-keto-D-gluconic acid (R08503, EC 5.3.1.30). Catalysed by 5-deoxy-glucuronate isomerase: SA2016_1149.
- 2-Deoxy-5-keto-D-gluconic acid <=> 2-Deoxy-5-keto-D-gluconic acid 6-phosphate. 2-Deoxy-5-keto-D-gluconic acid + ATP <=> 2-Deoxy-5-keto-D-gluconic acid 6-phosphate + ADP (R05661, EC 2.7.1.92). Catalysed by 5-dehydro-2-deoxygluconokinase: SA2016_1140.
- Benzoyl phosphate <=> Benzoate. Benzoyl phosphate + H2O <=> Benzoate + Orthophosphate (R01421, EC 3.6.1.7). Catalysed by acylphosphatase: SA2016_0573.
- D-Glucuronate <=> D-Fructuronate (R01482, EC 5.3.1.12). Catalysed by glucuronate isomerase: SA2016_0420, SA2016_3588.
- L-Homoserine <=> O-Phospho-L-homoserine. ATP + L-Homoserine <=> ADP + O-Phospho-L-homoserine (R01771, EC 2.7.1.39). Catalysed by homoserine kinase: SA2016_2547.
- O-Phospho-L-homoserine <=> L-Threonine. O-Phospho-L-homoserine + H2O <=> L-Threonine + Orthophosphate (R01466, EC 4.2.3.1). Catalysed by threonine synthase: SA2016_2548.
- L-Threonine <=> Glycine. L-Threonine <=> Glycine + Acetaldehyde (R00751, EC 4.1.2.48). Catalysed by threonine aldolase: SA2016_1893, SA2016_1894.
- L-Homoserine <=> L-Aspartate 4-semialdehyde. L-Homoserine + NAD+ <=> L-Aspartate 4-semialdehyde + NADH + H+ (R01773, EC 1.1.1.3). Catalysed by homoserine dehydrogenase: SA2016_0166, SA2016_2549.
- L-Homoserine <=> L-Aspartate 4-semialdehyde. L-Homoserine + NADP+ <=> L-Aspartate 4-semialdehyde + NADPH + H+ (R01775, EC 1.1.1.3). Catalysed by homoserine dehydrogenase: SA2016_0166, SA2016_2549.
- L-Homoserine <=> O-Succinyl-L-homoserine. Succinyl-CoA + L-Homoserine <=> CoA + O-Succinyl-L-homoserine (R01777, EC 2.3.1.46). Catalysed by homoserine O-acetyltransferase/O-succinyltransferase: SA2016_1582.
- Androstenedione <=> Androsta-1,4-diene-3,17-dione. Androstenedione + Acceptor <=> Androsta-1,4-diene-3,17-dione + Reduced acceptor (R09884, EC 1.3.99.4). Catalysed by 3-oxosteroid 1-dehydrogenase: SA2016_3921.
- L-Rhamnose <=> L-Rhamnulose (R02437, EC 5.3.1.14). Catalysed by L-rhamnose isomerase / sugar isomerase: SA2016_3692.
- L-Rhamnulose <=> L-Rhamnulose 1-phosphate. ATP + L-Rhamnulose <=> ADP + L-Rhamnulose 1-phosphate (R03014, EC 2.7.1.5). Catalysed by rhamnulokinase: SA2016_3694.
- (S)-Lactate <=> Pyruvate. (S)-Lactate + NAD+ <=> Pyruvate + NADH + H+ (R00703, EC 1.1.1.27). Catalysed by L-lactate dehydrogenase: SA2016_3228.
- 2-Dehydro-3-deoxy-L-rhamnonate <=> 2,4-Diketo-3-deoxy-L-fuconate. 2-Dehydro-3-deoxy-L-rhamnonate + NAD+ <=> 2,4-Diketo-3-deoxy-L-fuconate + NADH + H+ (R11339, EC 1.1.1.401). Catalysed by 2-dehydro-3-deoxy-L-rhamnonate dehydrogenase (NAD+): SA2016_3915.
- D-Mannonate <=> D-Fructuronate. D-Mannonate + NAD+ <=> D-Fructuronate + NADH + H+ (R02454, EC 1.1.1.57). Catalysed by fructuronate reductase: SA2016_0421.
- 4-Hydroxyphenylacetate <=> 3,4-Dihydroxyphenylacetate. 4-Hydroxyphenylacetate + Oxygen + NADH + H+ <=> 3,4-Dihydroxyphenylacetate + NAD+ + H2O (R02698, EC 1.14.14.9). Catalysed by 4-hydroxyphenylacetate 3-monooxygenase: SA2016_3710.
- N-Succinyl-LL-2,6-diaminoheptanedioate <=> LL-2,6-Diaminoheptanedioate. N-Succinyl-LL-2,6-diaminoheptanedioate + H2O <=> Succinate + LL-2,6-Diaminoheptanedioate (R02734, EC 3.5.1.18). Catalysed by succinyl-diaminopimelate desuccinylase: SA2016_2727.
- LL-2,6-Diaminoheptanedioate <=> meso-2,6-Diaminoheptanedioate (R02735, EC 5.1.1.7). Catalysed by diaminopimelate epimerase: SA2016_1692.
- meso-2,6-Diaminoheptanedioate <=> L-Lysine. meso-2,6-Diaminoheptanedioate <=> L-Lysine + CO2 (R00451, EC 4.1.1.20). Catalysed by diaminopimelate decarboxylase: SA2016_2551.
- Vanillate <=> 3,4-Dihydroxybenzoate. Vanillate + Tetrahydrofolate <=> 3,4-Dihydroxybenzoate + 5-Methyltetrahydrofolate (R10136, EC 2.1.1.341). Catalysed by vanillate/3-O-methylgallate O-demethylase: SA2016_1316, SA2016_1317, SA2016_1323.
- D-Fructose <=> D-Fructose 1-phosphate. Protein N(pi)-phospho-L-histidine + D-Fructose <=> Protein histidine + D-Fructose 1-phosphate (R03232, EC 2.7.1.202). Catalysed by fructose PTS system EIIA component: SA2016_2792; fructose PTS system EIIBC or EIIC component: SA2016_0342.
- 2-Carboxy-2,5-dihydro-5-oxofuran-2-acetate <=> 3-Carboxy-cis,cis-muconate (R03307, EC 5.5.1.2). Catalysed by 3-carboxy-cis,cis-muconate cycloisomerase: SA2016_3881.
- 2-Carboxy-2,5-dihydro-5-oxofuran-2-acetate <=> 2-Oxo-2,3-dihydrofuran-5-acetate. 2-Carboxy-2,5-dihydro-5-oxofuran-2-acetate <=> 2-Oxo-2,3-dihydrofuran-5-acetate + CO2 (R03470, EC 4.1.1.44). Catalysed by 4-carboxymuconolactone decarboxylase: SA2016_3879.
- D-Allose 6-phosphate <=> D-Allulose 6-phosphate (R09030, EC 5.3.1.6). Catalysed by ribose 5-phosphate isomerase B: SA2016_2343, SA2016_3409, SA2016_3486, SA2016_3853.
- 3-Hydroxy-3-(4-methylpent-3-en-1-yl)glutaryl-CoA <=> 7-Methyl-3-oxo-6-octenoyl-CoA. 3-Hydroxy-3-(4-methylpent-3-en-1-yl)glutaryl-CoA <=> 7-Methyl-3-oxo-6-octenoyl-CoA + Acetate (R08090, EC 4.1.3.4). Catalysed by hydroxymethylglutaryl-CoA lyase: SA2016_3208.
- 7-Methyl-3-oxo-6-octenoyl-CoA <=> 5-Methylhex-4-enoyl-CoA + Acetyl-CoA. 7-Methyl-3-oxo-6-octenoyl-CoA + CoA <=> 5-Methylhex-4-enoyl-CoA + Acetyl-CoA (R08091, EC 2.3.1.16). Catalysed by acetyl-CoA acyltransferase: SA2016_1890.
- 5-Methyl-3-oxo-4-hexenoyl-CoA <=> 3-Methylcrotonyl-CoA. 5-Methyl-3-oxo-4-hexenoyl-CoA + CoA <=> 3-Methylcrotonyl-CoA + Acetyl-CoA (R08095, EC 2.3.1.16). Catalysed by acetyl-CoA acyltransferase: SA2016_1890.
- O-Phospho-L-serine <=> 3-Phosphonooxypyruvate. O-Phospho-L-serine + 2-Oxoglutarate <=> 3-Phosphonooxypyruvate + L-Glutamate (R04173, EC 2.6.1.52). Catalysed by phosphoserine aminotransferase: SA2016_1085.
- 2,3,4,5-Tetrahydrodipicolinate <=> (2S,4S)-4-Hydroxy-2,3,4,5-tetrahydrodipicolinate. 2,3,4,5-Tetrahydrodipicolinate + NAD+ + H2O <=> (2S,4S)-4-Hydroxy-2,3,4,5-tetrahydrodipicolinate + NADH + H+ (R04198, EC 1.17.1.8). Catalysed by 4-hydroxy-tetrahydrodipicolinate reductase: SA2016_1674.
- 2,3,4,5-Tetrahydrodipicolinate <=> (2S,4S)-4-Hydroxy-2,3,4,5-tetrahydrodipicolinate. 2,3,4,5-Tetrahydrodipicolinate + NADP+ + H2O <=> (2S,4S)-4-Hydroxy-2,3,4,5-tetrahydrodipicolinate + NADPH + H+ (R04199, EC 1.17.1.8). Catalysed by 4-hydroxy-tetrahydrodipicolinate reductase: SA2016_1674.
- 2-Pyrone-4,6-dicarboxylate <=> (1E)-4-Oxobut-1-ene-1,2,4-tricarboxylate. 2-Pyrone-4,6-dicarboxylate + H2O <=> (1E)-4-Oxobut-1-ene-1,2,4-tricarboxylate (R04277, EC 3.1.1.57). Catalysed by 2-pyrone-4,6-dicarboxylate lactonase: SA2016_0445.
- 2,3,4,5-Tetrahydrodipicolinate <=> N-Succinyl-2-L-amino-6-oxoheptanedioate. Succinyl-CoA + 2,3,4,5-Tetrahydrodipicolinate + H2O <=> CoA + N-Succinyl-2-L-amino-6-oxoheptanedioate (R04365, EC 2.3.1.117). Catalysed by 2,3,4,5-tetrahydropyridine-2,6-dicarboxylate N-succinyltransferase: SA2016_2728.
- N-Succinyl-LL-2,6-diaminoheptanedioate <=> N-Succinyl-2-L-amino-6-oxoheptanedioate. N-Succinyl-LL-2,6-diaminoheptanedioate + 2-Oxoglutarate <=> N-Succinyl-2-L-amino-6-oxoheptanedioate + L-Glutamate (R04475, EC 2.6.1.17). Catalysed by acetylornithine/N-succinyldiaminopimelate aminotransferase: SA2016_1726; N-succinyldiaminopimelate aminotransferase: SA2016_2410.
- 4-Carboxy-4-hydroxy-2-oxoadipate <=> (1E,3E)-4-Hydroxybuta-1,3-diene-1,2,4-tricarboxylate. 4-Carboxy-4-hydroxy-2-oxoadipate <=> (1E)-4-Oxobut-1-ene-1,2,4-tricarboxylate + H2O (R04478, EC 4.2.1.83). Catalysed by 4-oxalmesaconate hydratase: SA2016_0447.
- (1E,3E)-4-Hydroxybuta-1,3-diene-1,2,4-tricarboxylate <=> (1E)-4-Oxobut-1-ene-1,2,4-tricarboxylate. (1E)-4-Oxobut-1-ene-1,2,4-tricarboxylate <=> (1E,3E)-4-Hydroxybuta-1,3-diene-1,2,4-tricarboxylate (R07839, EC 5.3.2.8). Catalysed by 4-oxalomesaconate tautomerase: SA2016_1318.
- 3-Sulfocatechol <=> 2-Hydroxymuconate. 3-Sulfocatechol + Oxygen + H2O <=> 2-Hydroxymuconate + Sulfite (R07795, EC 1.13.11.2). Catalysed by catechol 2,3-dioxygenase: SA2016_2393.
- Chloroacetaldehyde <=> Chloroacetic acid. Chloroacetaldehyde + NAD+ + H2O <=> Chloroacetic acid + NADH + H+ (R05286, EC 1.2.1.3). Catalysed by aldehyde dehydrogenase (NAD+): SA2016_3865.
- Chloroacetic acid <=> Glycolate. Chloroacetic acid + H2O <=> Glycolate + Hydrochloric acid (R05287, EC 3.8.1.2). Catalysed by 2-haloacid dehalogenase: SA2016_0449.
- trans-3-Chloro-2-propene-1-ol <=> trans-3-Chloroallyl aldehyde. trans-3-Chloro-2-propene-1-ol + NAD+ <=> trans-3-Chloroallyl aldehyde + NADH + H+ (R05233, EC 1.1.1.1). Catalysed by S-(hydroxymethyl)glutathione dehydrogenase / alcohol dehydrogenase: SA2016_2255; alcohol dehydrogenase, propanol-preferring: SA2016_0508, SA2016_3955.
- trans-3-Chloroallyl aldehyde <=> trans-3-Chloroacrylic acid. trans-3-Chloroallyl aldehyde + H2O <=> trans-3-Chloroacrylic acid + 2 H+ (R05237, EC 1.2.1.3). Catalysed by aldehyde dehydrogenase (NAD+): SA2016_3865.
- cis-3-Chloro-2-propene-1-ol <=> cis-3-Chloroallyl aldehyde. cis-3-Chloro-2-propene-1-ol + NAD+ <=> cis-3-Chloroallyl aldehyde + NADH + H+ (R05234, EC 1.1.1.1). Catalysed by S-(hydroxymethyl)glutathione dehydrogenase / alcohol dehydrogenase: SA2016_2255; alcohol dehydrogenase, propanol-preferring: SA2016_0508, SA2016_3955.
- cis-3-Chloroallyl aldehyde <=> cis-3-Chloroacrylic acid. cis-3-Chloroallyl aldehyde + H2O <=> cis-3-Chloroacrylic acid + 2 H+ (R05238, EC 1.2.1.3). Catalysed by aldehyde dehydrogenase (NAD+): SA2016_3865.
- 3-Vinylcatechol <=> 2-Hydroxy-6-oxoocta-2,4,7-trienoate. 3-Vinylcatechol + Oxygen <=> 2-Hydroxy-6-oxoocta-2,4,7-trienoate (R05404, EC 1.13.11.2). Catalysed by catechol 2,3-dioxygenase: SA2016_2393.
- Benzoylacetyl-CoA <=> Benzoyl-CoA. Benzoylacetyl-CoA + CoA <=> Benzoyl-CoA + Acetyl-CoA (R05506, EC 2.3.1.16). Catalysed by acetyl-CoA acyltransferase: SA2016_1890.
- Phenylpropanoate <=> cis-3-(Carboxy-ethyl)-3,5-cyclo-hexadiene-1,2-diol. Phenylpropanoate + Oxygen + NADH + H+ <=> cis-3-(Carboxy-ethyl)-3,5-cyclo-hexadiene-1,2-diol + NAD+ (R06782, EC 1.14.12.19). Catalysed by 3-phenylpropionate/trans-cinnamate dioxygenase ferredoxin reductase component: SA2016_0460, SA2016_2653, SA2016_3863; 3-phenylpropionate/trans-cinnamate dioxygenase ferredoxin component: SA2016_3461.
- 4-Chlorocatechol <=> 3-Chloro-cis,cis-muconate. 4-Chlorocatechol + Oxygen <=> 3-Chloro-cis,cis-muconate (R04258, EC 1.13.11.1). Catalysed by catechol 1,2-dioxygenase: SA2016_0095.
- 4-Chlorocatechol <=> 5-Chloro-2-hydroxymuconic semialdehyde. 4-Chlorocatechol + Oxygen <=> 5-Chloro-2-hydroxymuconic semialdehyde (R05406, EC 1.13.11.2). Catalysed by catechol 2,3-dioxygenase: SA2016_2393.
- D-Mannonate <=> 2-Dehydro-3-deoxy-D-gluconate. D-Mannonate <=> 2-Dehydro-3-deoxy-D-gluconate + H2O (R05606, EC 4.2.1.8). Catalysed by mannonate dehydratase: SA2016_0422.
- Ferulate <=> Feruloyl-CoA. Ferulate + CoA + ATP <=> Feruloyl-CoA + Products of ATP breakdown (R05744, EC 6.2.1.34). Catalysed by trans-feruloyl-CoA synthase: SA2016_0482, SA2016_2589.
- 1-Hydroxymethylnaphthalene <=> 1-Naphthaldehyde. 1-Hydroxymethylnaphthalene + NAD+ <=> 1-Naphthaldehyde + NADH + H+ (R06917, EC 1.1.1.1). Catalysed by S-(hydroxymethyl)glutathione dehydrogenase / alcohol dehydrogenase: SA2016_2255; alcohol dehydrogenase, propanol-preferring: SA2016_0508, SA2016_3955.
- (2-Naphthyl)methanol <=> 2-Naphthaldehyde. (2-Naphthyl)methanol + NAD+ <=> 2-Naphthaldehyde + NADH + H+ (R06927, EC 1.1.1.1). Catalysed by S-(hydroxymethyl)glutathione dehydrogenase / alcohol dehydrogenase: SA2016_2255; alcohol dehydrogenase, propanol-preferring: SA2016_0508, SA2016_3955.
- 2-Phenylacetamide <=> Phenylacetic acid. 2-Phenylacetamide + H2O <=> Phenylacetic acid + Ammonia (R02540, EC 3.5.1.4). Catalysed by amidase: SA2016_0257, SA2016_3822.
- Benzamide <=> Benzoate. Benzamide + H2O <=> Benzoate + Ammonia (R05590, EC 3.5.1.4). Catalysed by amidase: SA2016_0257, SA2016_3822.
- Links (R)-(+)-Citronellal and Citronellate. (R)-(+)-Citronellal + NAD+ + H2O <=> Citronellate + NADH + H+ (R08087, EC 1.2.1.-). Catalysed by citronellol/citronellal dehydrogenase: SA2016_1542.
- Links (S)-(-)-Citronellal and Citronellate. (S)-(-)-Citronellal + NAD+ + H2O <=> Citronellate + NADH + H+ (R08096, EC 1.2.1.-). Catalysed by citronellol/citronellal dehydrogenase: SA2016_1542.
- 2-Fluorobenzoate <=> 2-Fluorocyclohexadiene-cis,cis-1,2-diol-1-carboxylate. 2-Fluorobenzoate + NADH + H+ + Oxygen <=> 2-Fluorocyclohexadiene-cis,cis-1,2-diol-1-carboxylate + NAD+ (R08100, EC 1.14.12.10). Catalysed by benzoate/toluate 1,2-dioxygenase subunit alpha: SA2016_0096; benzoate/toluate 1,2-dioxygenase subunit beta: SA2016_0097; benzoate/toluate 1,2-dioxygenase reductase component: SA2016_0098.
- 2-Fluorobenzoate <=> 6-Fluorocyclohexadiene-cis,cis-1,2-diol-1-carboxylate. 2-Fluorobenzoate + NADH + H+ + Oxygen <=> 6-Fluorocyclohexadiene-cis,cis-1,2-diol-1-carboxylate + NAD+ (R08101, EC 1.14.12.10). Catalysed by benzoate/toluate 1,2-dioxygenase subunit alpha: SA2016_0096; benzoate/toluate 1,2-dioxygenase subunit beta: SA2016_0097; benzoate/toluate 1,2-dioxygenase reductase component: SA2016_0098.
- 3-Fluorocatechol <=> 2-Fluoro-cis,cis-muconate. 3-Fluorocatechol + Oxygen <=> 2-Fluoro-cis,cis-muconate (R08114, EC 1.13.11.1). Catalysed by catechol 1,2-dioxygenase: SA2016_0095.
- 4-Fluorocatechol <=> 3-Fluoro-cis,cis-muconate. 4-Fluorocatechol + Oxygen <=> 3-Fluoro-cis,cis-muconate (R08115, EC 1.13.11.1). Catalysed by catechol 1,2-dioxygenase: SA2016_0095.
- 3-Fluorobenzoate <=> 3-Fluorocyclohexadiene-cis,cis-1,2-diol-1-carboxylate. 3-Fluorobenzoate + NADH + Oxygen + H+ <=> 3-Fluorocyclohexadiene-cis,cis-1,2-diol-1-carboxylate + NAD+ (R08108, EC 1.14.12.10). Catalysed by benzoate/toluate 1,2-dioxygenase subunit alpha: SA2016_0096; benzoate/toluate 1,2-dioxygenase subunit beta: SA2016_0097; benzoate/toluate 1,2-dioxygenase reductase component: SA2016_0098.
- 3-Fluorocyclohexadiene-cis,cis-1,2-diol-1-carboxylate <=> 3-Fluorocatechol. 3-Fluorocyclohexadiene-cis,cis-1,2-diol-1-carboxylate + NAD+ <=> 3-Fluorocatechol + NADH + CO2 + H+ (R08111, EC 1.3.1.25). Catalysed by dihydroxycyclohexadiene carboxylate dehydrogenase: SA2016_0099.
- 3-Fluorobenzoate <=> 5-Fluorocyclohexadiene-cis,cis-1,2-diol-1-carboxylate. 3-Fluorobenzoate + NADH + H+ + Oxygen <=> 5-Fluorocyclohexadiene-cis,cis-1,2-diol-1-carboxylate + NAD+ (R08109, EC 1.14.12.10). Catalysed by benzoate/toluate 1,2-dioxygenase subunit alpha: SA2016_0096; benzoate/toluate 1,2-dioxygenase subunit beta: SA2016_0097; benzoate/toluate 1,2-dioxygenase reductase component: SA2016_0098.
- 5-Fluorocyclohexadiene-cis,cis-1,2-diol-1-carboxylate <=> 4-Fluorocatechol. 5-Fluorocyclohexadiene-cis,cis-1,2-diol-1-carboxylate + NAD+ <=> 4-Fluorocatechol + NADH + CO2 + H+ (R08112, EC 1.3.1.25). Catalysed by dihydroxycyclohexadiene carboxylate dehydrogenase: SA2016_0099.
- 4-Fluorobenzoate <=> 4-Fluorocyclohexadiene-cis,cis-1,2-diol-1-carboxylate. 4-Fluorobenzoate + NADH + H+ + Oxygen <=> 4-Fluorocyclohexadiene-cis,cis-1,2-diol-1-carboxylate + NAD+ (R08110, EC 1.14.12.10). Catalysed by benzoate/toluate 1,2-dioxygenase subunit alpha: SA2016_0096; benzoate/toluate 1,2-dioxygenase subunit beta: SA2016_0097; benzoate/toluate 1,2-dioxygenase reductase component: SA2016_0098.
- 4-Fluorocyclohexadiene-cis,cis-1,2-diol-1-carboxylate <=> 4-Fluorocatechol. 4-Fluorocyclohexadiene-cis,cis-1,2-diol-1-carboxylate + NAD+ <=> 4-Fluorocatechol + NADH + CO2 + H+ (R08113, EC 1.3.1.25). Catalysed by dihydroxycyclohexadiene carboxylate dehydrogenase: SA2016_0099.
- Tetrachlorocatechol <=> Tetrachloro-cis,cis-muconate. Tetrachlorocatechol + Oxygen <=> Tetrachloro-cis,cis-muconate (R09134, EC 1.13.11.1). Catalysed by catechol 1,2-dioxygenase: SA2016_0095.
- 3-O-Methylgallate <=> Gallate. 3-O-Methylgallate + Tetrahydrofolate <=> Gallate + 5-Methyltetrahydrofolate (R09271, EC 2.1.1.341). Catalysed by vanillate/3-O-methylgallate O-demethylase: SA2016_1316, SA2016_1317, SA2016_1323.
- 1D-chiro-Inositol <=> 1-Keto-D-chiro-inositol. 1D-chiro-Inositol + NAD+ <=> 1-Keto-D-chiro-inositol + NADH + H+ (R09951, EC 1.1.1.369). Catalysed by myo-inositol 2-dehydrogenase / D-chiro-inositol 1-dehydrogenase: SA2016_1145, SA2016_1158.
- Links beta-Citronellol and (R)-(+)-Citronellal. beta-Citronellol + NAD+ <=> (R)-(+)-Citronellal + NADH + H+ (R10125, EC 1.1.1.-). Catalysed by citronellol/citronellal dehydrogenase: SA2016_1542.
- Links (-)-Citronellol and (S)-(-)-Citronellal. (-)-Citronellol + NAD+ <=> (S)-(-)-Citronellal + NADH + H+ (R10126, EC 1.1.1.-). Catalysed by citronellol/citronellal dehydrogenase: SA2016_1542.
- Methanesulfonic acid <=> Sulfite. Methanesulfonic acid + Reduced FMN + Oxygen <=> FMN + Sulfite + H2O + Formaldehyde (R10206, EC 1.14.14.34, 1.14.14.5). Catalysed by FMN reductase: SA2016_4037.
- cis-4-Hydroxycyclohexane-1-carboxylate <=> 4-Oxocyclohexanecarboxylate. cis-4-Hydroxycyclohexane-1-carboxylate + NAD+ <=> 4-Oxocyclohexanecarboxylate + NADH + H+ (R13283, EC 1.1.1.438). Catalysed by cis-4-hydroxycyclohexanecarboxylate dehydrogenase: SA2016_1178.
- 4-Oxocyclohexanecarboxylate <=> 4-Oxocyclohex-2-ene-1-carboxylate. 4-Oxocyclohexanecarboxylate + Oxygen <=> 4-Oxocyclohex-2-ene-1-carboxylate + Hydrogen peroxide (R13285, EC 1.17.3.5). Catalysed by 4-oxocyclohexanecarboxylate 2-dehydrogenase: SA2016_1183.
- 4-Oxocyclohex-2-ene-1-carboxylate <=> 4-Oxocyclohex-2,5-dienecarboxylate (R13325). Catalysed by 4-oxocyclohex-2-ene-1-carboxylate desaturase: SA2016_1180.
- 3,24-Dioxocholest-4-en-26-oyl-CoA <=> 3-Oxochol-4-en-24-oyl-CoA. 3,24-Dioxocholest-4-en-26-oyl-CoA + CoA <=> 3-Oxochol-4-en-24-oyl-CoA + Propanoyl-CoA (R13467, EC 2.3.1.16). Catalysed by acetyl-CoA acyltransferase: SA2016_1890.
- 3,22-Dioxochol-4-en-24-oyl-CoA <=> 3-Oxopregnene-20-carboxyl-CoA. 3,22-Dioxochol-4-en-24-oyl-CoA + CoA <=> 3-Oxopregnene-20-carboxyl-CoA + Acetyl-CoA (R13471, EC 2.3.1.16). Catalysed by acetyl-CoA acyltransferase: SA2016_1890.
- (2E)-3-[(3aS,4S,5R,7aS)-5-Hydroxy-7a-methyl-1-oxooctahydro-1H-inden-4-yl]prop-2-enoyl-CoA <=> 3-[(3aS,4S,5R,7aS)-5-Hydroxy-7a-methyl-1-oxooctahydro-1H-inden-4-yl]-3-hydroxypropanoyl-CoA. (2E)-3-[(3aS,4S,5R,7aS)-5-Hydroxy-7a-methyl-1-oxooctahydro-1H-inden-4-yl]prop-2-enoyl-CoA + H2O <=> 3-[(3aS,4S,5R,7aS)-5-Hydroxy-7a-methyl-1-oxooctahydro-1H-inden-4-yl]-3-hydroxypropanoyl-CoA (R13477, EC 4.2.1.-). Catalysed by enoyl-CoA hydratase: SA2016_2254.
- 3-[(3aS,4S,5R,7aS)-5-Hydroxy-7a-methyl-1-oxooctahydro-1H-inden-4-yl]-3-oxopropanoyl-CoA <=> (3aS,4S,5R,7aS)-5-Hydroxy-7a-methyl-1-oxooctahydro-1H-indene-4-carboxyl-CoA + Acetyl-CoA. 3-[(3aS,4S,5R,7aS)-5-Hydroxy-7a-methyl-1-oxooctahydro-1H-inden-4-yl]-3-oxopropanoyl-CoA + CoA <=> (3aS,4S,5R,7aS)-5-Hydroxy-7a-methyl-1-oxooctahydro-1H-indene-4-carboxyl-CoA + Acetyl-CoA (R13479, EC 2.3.1.16). Catalysed by acetyl-CoA acyltransferase: SA2016_1890.
- 9-Carboxy-6-methyl-3,7-dioxononanoyl-CoA <=> 7-Carboxy-4-methyl-5-oxoheptanoyl-CoA. 9-Carboxy-6-methyl-3,7-dioxononanoyl-CoA + CoA <=> 7-Carboxy-4-methyl-5-oxoheptanoyl-CoA + Acetyl-CoA (R13483, EC 2.3.1.16). Catalysed by acetyl-CoA acyltransferase: SA2016_1890.

Other genes on the map:
- SA2016_3686: 4-deoxy-L-threo-5-hexosulose-uronate ketol-isomerase [K01815; EC 5.3.1.17]
- SA2016_3862: ferredoxin [K04755]
- SA2016_0494: Alkanesulfonate monooxygenase [K17228; EC 1.14.14.35]
- SA2016_3952: theronine dehydrogenase [K22969; EC 1.1.1.47]
- SA2016_1179: 3-alpha-hydroxysteroid dehydrogenase [K27673; EC 1.1.1.226]

Modules complete in this genome:
- Formaldehyde assimilation, ribulose monophosphate pathway (M00345)
- Pentose phosphate pathway (Pentose phosphate cycle) (M00004)
- Pentose phosphate pathway, oxidative phase, glucose-6P => ribulose-5P (M00006)
- Pentose phosphate pathway, non-oxidative phase, fructose-6P => ribose-5P (M00007)
- Dissimilatory nitrate reduction, nitrate => ammonia (M00530)
- Benzoate degradation, benzoate => catechol / methylbenzoate => methylcatechol (M00551)
- Phosphate acetyltransferase-acetate kinase pathway, acetyl-CoA => acetate (M00579)
- CAM (Crassulacean acid metabolism), dark (M00168)
- Methylcitrate cycle (M00982)
